Terpenoid backbone biosynthesis in Pseudomonas putida GB 1
Subsystem of AGORA2 Pseudomonas putida GB 1, a genome-scale metabolic model of Pseudomonas putida GB 1, version 2.01. It holds 14 reactions and 8 genes.
Reactions are grouped by the subsystem they have in other AGORA2 strains.

1. 1-deoxy-D-xylulose 5-phosphate synthase (DXPS), EC 4.1.3.37
   Glyceraldehyde 3-phosphate + proton + Pyruvate → Carbon dioxide + 1-deoxy-D-xylulose 5-phosphate  (cytoplasm)
   Genes: 76869.5.575.peg

2. 1-deoxy-D-xylulose reductoisomerase, reversible (DXPRIr), EC 1.1.1.267
   1-deoxy-D-xylulose 5-phosphate + proton + Nicotinamide adenine dinucleotide phosphate - reduced ⇌ 2-C-methyl-D-erythritol 4-phosphate + Nicotinamide adenine dinucleotide phosphate  (cytoplasm)
   Genes: PPUTGB1_RS05895

3. 2-C-methyl-D-erythritol 4-phosphate cytidylyltransferase (MEPCT), EC 2.7.7.60
   2-C-methyl-D-erythritol 4-phosphate + CTP + proton → 4-(cytidine 5-diphospho)-2-C-methyl-D-erythritol + Diphosphate  (cytoplasm)
   Genes: PPUTGB1_RS05975

4. 4-(cytidine 5-diphospho)-2-C-methyl-D-erythritol kinase (CDPMEK), EC 2.7.1.148
   4-(cytidine 5-diphospho)-2-C-methyl-D-erythritol + ATP → 2-phospho-4-(cytidine 5-diphospho)-2-C-methyl-D-erythritol + ADP + proton  (cytoplasm)
   Genes: PPUTGB1_RS03955

5. 2-C-methyl-D-erythritol 2,4-cyclodiphosphate synthase (MECDPS), EC 4.6.1.12
   2-phospho-4-(cytidine 5-diphospho)-2-C-methyl-D-erythritol → 2-C-methyl-D-erythritol 2,4-cyclodiphosphate + CMP  (cytoplasm)
   Genes: PPUTGB1_RS05995

6. 2C-methyl-D-erythritol 2,4 cyclodiphosphate dehydratase (MECDPDH2), EC 1.17.7.1
   2-C-methyl-D-erythritol 2,4-cyclodiphosphate + Nicotinamide adenine dinucleotide - reduced → 1-hydroxy-2-methyl-2-(E)-butenyl 4-diphosphate + Water + Nicotinamide adenine dinucleotide  (cytoplasm)
   Genes: PPUTGB1_RS04605

7. 1-hydroxy-2-methyl-2-(E)-butenyl 4-diphosphate reductase (dmpp) (DMPPS), EC 1.17.1.2
   1-hydroxy-2-methyl-2-(E)-butenyl 4-diphosphate + proton + Nicotinamide adenine dinucleotide - reduced → Dimethylallyl diphosphate + Water + Nicotinamide adenine dinucleotide  (cytoplasm)
   Genes: PPUTGB1_RS03345

8. 4-hydroxy-3-methylbut-2-enyl diphosphate reductase (NADP), reversible (DMPPS2r), EC 1.17.1.2
   1-hydroxy-2-methyl-2-(E)-butenyl 4-diphosphate + proton + Nicotinamide adenine dinucleotide phosphate - reduced ⇌ Dimethylallyl diphosphate + Water + Nicotinamide adenine dinucleotide phosphate  (cytoplasm)
   Genes: PPUTGB1_RS03345

9. 1-hydroxy-2-methyl-2-(E)-butenyl 4-diphosphate reductase (ipdp) (IPDPS), EC 1.17.1.2
   1-hydroxy-2-methyl-2-(E)-butenyl 4-diphosphate + proton + Nicotinamide adenine dinucleotide - reduced → Water + Isopentenyl diphosphate + Nicotinamide adenine dinucleotide  (cytoplasm)
   Genes: PPUTGB1_RS03345

10. all-trans-Heptaprenyltransferase (HETT), EC 2.5.1.90
   all-trans-Heptaprenyl diphosphate + Isopentenyl diphosphate → all-trans-Octaprenyl diphosphate + Diphosphate  (cytoplasm)

11. trans-hexaprenyltranstransferase (HEXTT), EC 2.5.1.30
   all-trans-Hexaprenyl diphosphate + Isopentenyl diphosphate → all-trans-Heptaprenyl diphosphate + Diphosphate  (cytoplasm)

12. Hexaprenyl-pyrophosphate-synthase (IPFPHS), EC 2.5.1.83
   Farnesyl diphosphate + 3 Isopentenyl diphosphate → all-trans-Hexaprenyl diphosphate + 3 Diphosphate  (cytoplasm)

13. isopentenyl-diphosphateNAD(P)+ oxidoreductase (IPDPS2), EC 1.17.1.2
   1-hydroxy-2-methyl-2-(E)-butenyl 4-diphosphate + proton + Nicotinamide adenine dinucleotide phosphate - reduced → Water + Isopentenyl diphosphate + Nicotinamide adenine dinucleotide phosphate  (cytoplasm)
   Genes: PPUTGB1_RS03345

14. solanesyl-diphosphate:4-hydroxybenzoate nonaprenyltransferase (SDPNPT)
   4-hydroxybenzoate + all-trans-Nonaprenyl diphosphate; solanesyl diphosphate ⇌ Nonaprenyl-4-hydroxybenzoate + Diphosphate  (cytoplasm)
   Genes: PPUTGB1_RS27090

Genes: PPUTGB1_RS03955, PPUTGB1_RS03345, PPUTGB1_RS05895, 76869.5.575.peg, PPUTGB1_RS04605, PPUTGB1_RS05995, PPUTGB1_RS05975, PPUTGB1_RS27090